One subsystem of bin_013 (David-Lee86/min-com-choc), a genome-scale metabolic model of an organism or community that the file does not name: 5 reactions and 1 gene.

reaction | equation | compartment | EC | gene rule | PMID
Lecithinase A | a phosphatidylcholine + H2O => a 2-lysophosphatidylcholine + a fatty acid + H+ | cytosol | - | bin_013_contig19_26848_27726_- | -
phosphatidylcholine 1-acylhydrolase | a phosphatidylcholine + H2O => a 1-lysophosphatidylcholine + a fatty acid + H+ | cytosol | - | bin_013_contig19_26848_27726_- | -
Phosphatidylcholine cholinephosphohydrolase | a phosphatidylcholine + H2O => a 1,2-diacyl-sn-glycerol + phosphocholine + H+ | cytosol | - | - | -
Phospholipase D | a phosphatidylcholine + H2O => a phosphatidate + choline + H+ | cytosol | - | - | -
1-phosphatidyl-1D-myo-inositol-4,5-bisphosphate inositoltrisphosphohydrolase | a 1-phosphatidyl-1D-myo-inositol 4,5-bisphosphate + H2O => a 1,2-diacyl-sn-glycerol + D-myo-inositol (1,4,5)-trisphosphate + H+ | cytosol | - | - | -

Subsystem: phospholipases